Pathway: Biosynthesis of amino acids - Chitinophaga caseinilytica KACC 19118
KEGG pathway cnca01230
Organism: Chitinophaga caseinilytica KACC 19118
Genes are placed on KEGG's reference pathway by orthology. The organism may not use every step.
Only part of this genome's gene assignments is listed here.
Class: Pathway map

Reactions
L-Aspartate => 4-Phospho-L-aspartate. ATP + L-Aspartate <=> ADP + 4-Phospho-L-aspartate (R00480, EC 2.7.2.4). Catalysed by bifunctional aspartokinase / homoserine dehydrogenase 1: thrA (WJU22_15470).
(2S,4S)-4-Hydroxy-2,3,4,5-tetrahydrodipicolinate => 2,3,4,5-Tetrahydrodipicolinate. 2,3,4,5-Tetrahydrodipicolinate + NAD+ + H2O <=> (2S,4S)-4-Hydroxy-2,3,4,5-tetrahydrodipicolinate + NADH + H+ (R04198, EC 1.17.1.8). Catalysed by 4-hydroxy-tetrahydrodipicolinate reductase: dapB (WJU22_11640).
(2S,4S)-4-Hydroxy-2,3,4,5-tetrahydrodipicolinate => 2,3,4,5-Tetrahydrodipicolinate. 2,3,4,5-Tetrahydrodipicolinate + NADP+ + H2O <=> (2S,4S)-4-Hydroxy-2,3,4,5-tetrahydrodipicolinate + NADPH + H+ (R04199, EC 1.17.1.8). Catalysed by 4-hydroxy-tetrahydrodipicolinate reductase: dapB.
LL-2,6-Diaminoheptanedioate <=> meso-2,6-Diaminoheptanedioate (R02735, EC 5.1.1.7). Catalysed by diaminopimelate epimerase: dapF (WJU22_20645).
L-Aspartate 4-semialdehyde => L-Homoserine. L-Homoserine + NAD+ <=> L-Aspartate 4-semialdehyde + NADH + H+ (R01773, EC 1.1.1.3). Catalysed by bifunctional aspartokinase / homoserine dehydrogenase 1: thrA.
L-Aspartate 4-semialdehyde => L-Homoserine. L-Homoserine + NADP+ <=> L-Aspartate 4-semialdehyde + NADPH + H+ (R01775, EC 1.1.1.3). Catalysed by bifunctional aspartokinase / homoserine dehydrogenase 1: thrA.
N-Acetyl-L-glutamate 5-phosphate => N-Acetyl-L-glutamate 5-semialdehyde. N-Acetyl-L-glutamate 5-semialdehyde + Orthophosphate + NADP+ <=> N-Acetyl-L-glutamate 5-phosphate + NADPH + H+ (R03443, EC 1.2.1.38). Catalysed by N-acetyl-gamma-glutamyl-phosphate reductase: argC (WJU22_10990).
Phosphoenolpyruvate => Pyruvate. ATP + Pyruvate <=> ADP + Phosphoenolpyruvate (R00200, EC 2.7.1.40). Catalysed by pyruvate kinase: pyk (WJU22_12260).
L-Threonine => 2-Oxobutanoate. L-Threonine <=> 2-Oxobutanoate + Ammonia (R00996, EC 4.3.1.19). Catalysed by threonine dehydratase: ilvA (WJU22_25185).
L-Methionine => S-Adenosyl-L-methionine. Orthophosphate + Diphosphate + S-Adenosyl-L-methionine <=> ATP + L-Methionine + H2O (R00177, EC 2.5.1.6). Catalysed by S-adenosylmethionine synthetase: metK (WJU22_17825).
Phenylpyruvate => L-Phenylalanine. L-Phenylalanine + 2-Oxoglutarate <=> Phenylpyruvate + L-Glutamate (R00694, EC 2.6.1.9). Catalysed by histidinol-phosphate aminotransferase: hisC (WJU22_25700).
3-(4-Hydroxyphenyl)pyruvate => L-Tyrosine. L-Tyrosine + 2-Oxoglutarate <=> 3-(4-Hydroxyphenyl)pyruvate + L-Glutamate (R00734, EC 2.6.1.9). Catalysed by histidinol-phosphate aminotransferase: hisC.
D-erythro-1-(Imidazol-4-yl)glycerol 3-phosphate => 3-(Imidazol-4-yl)-2-oxopropyl phosphate. D-erythro-1-(Imidazol-4-yl)glycerol 3-phosphate <=> 3-(Imidazol-4-yl)-2-oxopropyl phosphate + H2O (R03457, EC 4.2.1.19). Catalysed by imidazoleglycerol-phosphate dehydratase / histidinol-phosphatase: hisB (WJU22_25695).
3-(Imidazol-4-yl)-2-oxopropyl phosphate => L-Histidinol phosphate. L-Histidinol phosphate + 2-Oxoglutarate <=> 3-(Imidazol-4-yl)-2-oxopropyl phosphate + L-Glutamate (R03243, EC 2.6.1.9). Catalysed by histidinol-phosphate aminotransferase: hisC.
L-Histidinol phosphate => L-Histidinol. L-Histidinol phosphate + H2O <=> L-Histidinol + Orthophosphate (R03013, EC 3.1.3.15). Catalysed by imidazoleglycerol-phosphate dehydratase / histidinol-phosphatase: hisB.
L-Serine => Pyruvate. L-Serine <=> Pyruvate + Ammonia (R00220, EC 4.3.1.19). Catalysed by threonine dehydratase: ilvA.

Modules complete in this genome
Isoleucine biosynthesis, threonine => 2-oxobutanoate => isoleucine (M00570)
